Nicotinate and nicotinamide metabolism in an organism or community that the file does not name
Subsystem of AAA028G02_SEED_model (joshamilton/Hamilton_acI_2017), a genome-scale metabolic model of an organism or community that the file does not name. It holds 12 reactions and 10 genes.
The model file names no subsystems; reactions are grouped by the subsystem or pathway that their identifiers have in BiGG, VMH, KEGG or MetaCyc, so a group may be only a fragment of its pathway.

1. L-aspartate oxidase, EC 1.4.3.16
   L-Aspartate + O2 => H+ + Iminoaspartate + H2O2  (cytosol_0)
   Genes: AAA028G02_CDS_1627

2. quinolinate synthase, EC 2.5.1.72
   Iminoaspartate + Glycerone-phosphate => Quinolinate + H+ + 2 H2O + Phosphate  (cytosol_0)
   Genes: AAA028G02_CDS_2207

3. Nicotinate-nucleotide:pyrophosphate phosphoribosyltransferase, EC 2.4.2.19
   Quinolinate + 2 H+ + PRPP => CO2 + Nicotinate ribonucleotide + PPi  (cytosol_0)
   Genes: AAA028G02_CDS_1626

4. ATP:nicotinamide-nucleotide adenylyltransferase, EC 2.7.7.1
   ATP + Nicotinate ribonucleotide <=> PPi + Deamido-NAD  (cytosol_0)
   Genes: AAA028G02_CDS_1480

5. Deamino-NAD+:ammonia ligase (AMP-forming), EC 6.3.1.5
   ATP + NH3 + Deamido-NAD => AMP + NAD + PPi  (cytosol_0)
   Genes: AAA028G02_CDS_1719

6. Deamido-NAD+:L-glutamine amido-ligase (AMP-forming), EC 6.3.5.1
   ATP + H2O + Deamido-NAD + L-Glutamine => AMP + NAD + PPi + L-Glutamate  (cytosol_0)
   Genes: AAA028G02_CDS_1719

7. Nicotinate D-ribonucleotide phosphohydrolase, EC 3.1.3.5
   H2O + Nicotinate ribonucleotide => Nicotinate D-ribonucleoside + H+ + Phosphate  (cytosol_0)
   Genes: AAA028G02_CDS_1973

8. Nicotinate D-ribonucleoside:orthophosphate ribosyltransferase, EC 2.4.2.1
   Nicotinate D-ribonucleoside + Phosphate <=> Ribose 1-phosphate + Niacin  (cytosol_0)
   Genes: AAA028G02_CDS_2493

9. N-Ribosylnicotinamide:orthophosphate ribosyltransferase, EC 2.4.2.1
   Phosphate + N-Ribosylnicotinamide <=> Ribose 1-phosphate + Nicotinamide  (cytosol_0)
   Genes: AAA028G02_CDS_2493

10. Nicotinamide ribonucleotide phosphohydrolase, EC 3.1.3.5
   Nicotinamide ribonucleotide + H2O => H+ + Phosphate + N-Ribosylnicotinamide  (cytosol_0)
   Genes: AAA028G02_CDS_1973

11. NADPH:NAD+ oxidoreductase (B-specific), EC 1.6.1.2
   NAD + NADPH <=> NADP + NADH  (cytosol_0)
   Genes: AAA028G02_CDS_2573 or AAA028G02_CDS_2574

12. ATP:NAD+ 2'-phosphotransferase, EC 2.7.1.23
   ATP + NAD <=> NADP + ADP  (cytosol_0)
   Genes: AAA028G02_CDS_2333

Genes: AAA028G02_CDS_2207, AAA028G02_CDS_1480, AAA028G02_CDS_1719, AAA028G02_CDS_1627, AAA028G02_CDS_1973, AAA028G02_CDS_2493, AAA028G02_CDS_2573, AAA028G02_CDS_2574, AAA028G02_CDS_1626, AAA028G02_CDS_2333